blankName (saracardoso/Metabolic_Models): genome-scale metabolic model of Homo sapiens
File SMC06_SMC06-T_Memory CD8 Tcells.xml.gz in the GitHub repository saracardoso/Metabolic_Models.

The model has 11894 reactions, 7131 metabolites and 3052 genes. Metabolites by compartment: cytosol 2708, extracellular 1599, mitochondria 817, endoplasmic reticulum 783, peroxisome 422, lysosome 395, Golgi apparatus 286, nucleus 120, inner mitochondria 1.

Subsystems (reactions, genes):
- Transport reactions: 4034, 586
- Exchange/demand reactions: 1497, 0
- Drug metabolism: 572, 55
- Fatty acid oxidation: 455, 65
- Peptide metabolism: 242, 0
- Bile acid biosynthesis: 230, 97
- Formation and hydrolysis of cholesterol esters: 173, 4
- Leukotriene metabolism: 169, 205
- Carnitine shuttle (endoplasmic reticular): 131, 7
- Xenobiotics metabolism: 122, 98
- Sphingolipid metabolism: 120, 134
- Nucleotide metabolism: 118, 159
- Arachidonic acid metabolism: 118, 107
- Carnitine shuttle (mitochondrial): 112, 8
- Phenylalanine, tyrosine and tryptophan biosynthesis: 106, 109
- Purine metabolism: 104, 138
- Glycerophospholipid metabolism: 94, 109
- Inositol phosphate metabolism: 87, 108
- N-glycan metabolism: 84, 69
- Keratan sulfate degradation: 76, 13
- Omega-3 fatty acid metabolism: 75, 53
- Glycerolipid metabolism: 74, 66
- Pyrimidine metabolism: 73, 75
- Steroid metabolism: 73, 92
- Fatty acid activation (cytosolic): 67, 17
- Arginine and proline metabolism: 65, 53
- Glycine, serine and threonine metabolism: 63, 50
- Retinol metabolism: 63, 99
- Fatty acid biosynthesis: 62, 22
- Acyl-CoA hydrolysis: 62, 8
- Estrogen metabolism: 62, 71
- Folate metabolism: 62, 18
- Prostaglandin biosynthesis: 61, 39
- Beta oxidation of even-chain fatty acids (mitochondrial): 59, 13
- Keratan sulfate biosynthesis: 59, 22
- Cholesterol metabolism: 57, 31
- Carnitine shuttle (cytosolic): 56, 3
- Fatty acid activation (endoplasmic reticular): 55, 11
- Tyrosine metabolism: 53, 40
- Miscellaneous: 53, 68
- Valine, leucine, and isoleucine metabolism: 52, 48
- Beta oxidation of even-chain fatty acids (peroxisomal): 50, 9
- Blood group biosynthesis: 49, 16
- Tricarboxylic acid cycle and glyoxylate/dicarboxylate metabolism: 47, 53
- Chondroitin / heparan sulfate biosynthesis: 45, 44
- Vitamin E metabolism: 45, 55
- Chondroitin sulfate degradation: 44, 17
- Glycolysis / Gluconeogenesis: 40, 81
- Cysteine and methionine metabolism: 40, 39
- Glycosphingolipid biosynthesis-lacto and neolacto series: 40, 25
- Omega-6 fatty acid metabolism: 39, 38
- Starch and sucrose metabolism: 38, 31
- Beta oxidation of unsaturated fatty acids (n-9) (peroxisomal): 38, 9
- Beta oxidation of odd-chain fatty acids (mitochondrial): 38, 12
- Alanine, aspartate and glutamate metabolism: 37, 37
- Lysine metabolism: 37, 46
- Protein degradation: 35, 21
- Pyruvate metabolism: 33, 47
- Bile acid recycling: 33, 16
- Amino sugar and nucleotide sugar metabolism: 32, 31
- Fatty acid biosynthesis (unsaturated): 32, 15
- Glycosphingolipid biosynthesis-ganglio series: 32, 24
- Nicotinate and nicotinamide metabolism: 32, 48
- Fatty acid biosynthesis (even-chain): 30, 6
- Eicosanoid metabolism: 30, 32
- Heparan sulfate degradation: 30, 13
- Pentose phosphate pathway: 29, 29
- Fatty acid biosynthesis (odd-chain): 29, 1
- Linoleate metabolism: 29, 61
- Androgen metabolism: 29, 23
- Glycosylphosphatidylinositol (GPI)-anchor biosynthesis: 29, 25
- Vitamin D metabolism: 28, 10
- Cholesterol biosynthesis 1 (Bloch pathway): 27, 21
- Biopterin metabolism: 27, 12
- Pool reactions: 25, 19
- Protein assembly: 24, 13
- Beta oxidation of poly-unsaturated fatty acids (mitochondrial): 22, 11
- Galactose metabolism: 21, 29
- Propanoate metabolism: 21, 45
- Acylglycerides metabolism: 21, 39
- Beta oxidation of phytanic acid (peroxisomal): 21, 24
- Beta oxidation of unsaturated fatty acids (n-9) (mitochondrial): 21, 14
- Glycosphingolipid metabolism: 21, 78
- Isolated: 21, 474
- Aminoacyl-tRNA biosynthesis: 20, 20
- Fatty acid elongation (even-chain): 20, 15
- O-glycan metabolism: 19, 33
- Beta oxidation of di-unsaturated fatty acids (n-6) (peroxisomal): 19, 11
- Beta oxidation of di-unsaturated fatty acids (n-6) (mitochondrial): 19, 16
- Pantothenate and CoA biosynthesis: 19, 15
- Porphyrin metabolism: 18, 18
- Fructose and mannose metabolism: 17, 27
- Glutathione metabolism: 17, 33
- Beta oxidation of unsaturated fatty acids (n-7) (mitochondrial): 17, 14
- Cholesterol biosynthesis 3 (Kandustch-Russell pathway): 16, 9
- Pentose and glucuronate interconversions: 15, 13
- Histidine metabolism: 15, 45
- Tryptophan metabolism: 14, 19
- Biotin metabolism: 14, 4
- Beta-alanine metabolism: 13, 19
- Beta oxidation of branched-chain fatty acids (mitochondrial): 13, 10
- Serotonin and melatonin biosynthesis: 13, 29
- Metabolism of other amino acids: 12, 9
- Fatty acid elongation (odd-chain): 12, 15
- Fatty acid desaturation (even-chain): 12, 6
- Dietary fiber binding: 12, 0
- Glucocorticoid biosynthesis: 11, 8
- Ascorbate and aldarate metabolism: 11, 8
- Vitamin B6 metabolism: 11, 8
- Oxidative phosphorylation: 10, 100
- ROS detoxification: 10, 4
- Terpenoid backbone biosynthesis: 10, 8
- Glycosphingolipid biosynthesis-globo series: 10, 13
- Ubiquinone synthesis: 10, 3
- Artificial reactions: 9, 0
- Protein modification: 8, 205
- Sulfur metabolism: 8, 7
- C5-branched dibasic acid metabolism: 8, 3
- Carnitine shuttle (peroxisomal): 8, 7
- Beta oxidation of unsaturated fatty acids (n-7) (peroxisomal): 8, 9
- Ether lipid metabolism: 8, 40
- Phosphatidylinositol phosphate metabolism: 8, 9
- Butanoate metabolism: 7, 18
- Riboflavin metabolism: 6, 13
- Thiamine metabolism: 6, 3
- Vitamin A metabolism: 6, 7
- Phenylalanine metabolism: 6, 3
- Cholesterol biosynthesis 2: 4, 3
- Heme synthesis: 4, 2
- Vitamin B12 metabolism: 3, 2
- Heme degradation: 3, 3
- CoA synthesis: 3, 1
- Fatty acid desaturation (odd-chain): 2, 2
- Urea cycle: 2, 1
- Hippurate metabolism: 2, 0
- Lipoic acid metabolism: 1, 1
- Beta oxidation of odd-chain fatty acids (peroxisomal): 1, 0
- Vitamin C metabolism: 1, 0
- Vitamin B2 metabolism: 1, 1
- CoA catabolism: 1, 0

Biomass reaction Protein pool for biomass reaction: 0.0721 glycyl-tRNA(gly) + 0.0801 L-alanyl-tRNA(ala) + 0.0512 L-arginyl-tRNA(arg) + 0.0375 L-asparaginyl-tRNA(asn) + 0.0556 L-aspartyl-tRNA(asp) + 0.0183 L-cysteinyl-tRNA(cys) + 0.0428 L-glutaminyl-tRNA(gln) + 0.0783 L-glutamyl-tRNA(glu) + 0.0228 L-histidyl-tRNA(his) + 0.0442 L-isoleucyl-tRNA(ile) + 0.0911 L-leucyl-tRNA(leu) + 0.0719 L-lysyl-tRNA(lys) + 0.0222 L-methionyl-tRNA(met) + 0.0368 L-phenylalanyl-tRNA(phe) + 0.051 L-prolyl-tRNA(pro) + 0.0661 L-seryl-tRNA(ser) + 0.0535 L-threonyl-tRNA(thr) + 0.0098 L-tryptophanyl-tRNA(trp) + 0.0281 L-tyrosyl-tRNA(tyr) + 0.0667 L-valyl-tRNA(val) => 0.0801 tRNA(ala) + 0.0512 tRNA(arg) + 0.0375 tRNA(asn) + 0.0556 tRNA(asp) + 0.0183 tRNA(cys) + 0.0428 tRNA(gln) + 0.0783 tRNA(glu) + 0.0721 tRNA(gly) + 0.0228 tRNA(his) + 0.0442 tRNA(ile) + 0.0911 tRNA(leu) + 0.0719 tRNA(lys) + 0.0222 tRNA(met) + 0.0368 tRNA(phe) + 0.051 tRNA(pro) + 0.0661 tRNA(ser) + 0.0535 tRNA(thr) + 0.0098 tRNA(trp) + 0.0281 tRNA(tyr) + 0.0667 tRNA(val) + protein pool biomass

Biomass reaction Lipid pool for biomass reaction: 0.1155 cholesterol + 0.0115 cholesterol-ester pool + 0.0205 CL pool + 0.5029 PC-LD pool + 0.1905 PE-LD pool + 0.0692 PI pool + 0.019 PS-LD pool + 0.0613 SM pool + 0.0096 PG-CL pool => lipid pool biomass